Cofactor and Prosthetic Group Biosynthesis in Escherichia coli str. K-12 substr. MG1655 (part 1 of 2)
Subsystem of acetateanerobicNO3 (SBRG/MetPath), a genome-scale metabolic model of Escherichia coli str. K-12 substr. MG1655. It holds 219 reactions and 179 genes.

1. Acyl-carrier protein synthase (ACPS1), EC 2.7.8.7
   Apoprotein + CoA -> Acyl carrier protein + H+ + Adenosine 3',5'-bisphosphate  (cytosol)
   Genes: acpT [b3475] or acpS [b2563]

2. 4-amino-4-deoxychorismate synthase (ADCS), EC 2.6.1.85
   Chorismate + L-Glutamine -> 4-amino-4-deoxychorismate + L-Glutamate  (cytosol)
   Genes: pabA [b3360] and pabB [b1812]

3. 4-aminobenzoate synthase (ADCL), EC 4.1.3.38
   4-amino-4-deoxychorismate -> 4-Aminobenzoate + H+ + Pyruvate  (cytosol)
   Genes: pabC [b1096]

4. Dihydropteroate synthase (DHPS2), EC 2.5.1.15
   4-Aminobenzoate + 6-hydroxymethyl-dihydropterin pyrophosphate -> Dihydropteroate + Diphosphate  (cytosol)
   Genes: folP [b3177]

5. Dihydrofolate synthase (DHFS), EC 6.3.2.12, 6.3.2.17
   ATP + Dihydropteroate + L-Glutamate -> ADP + 7,8-Dihydrofolate + H+ + Phosphate  (cytosol)
   Genes: folC [b2315]

6. Dihydrofolate reductase (DHFR), EC 1.5.1.3
   7,8-Dihydrofolate + H+ + NADPH <-> NADP+ + 5,6,7,8-Tetrahydrofolate  (cytosol)
   Genes: folM [b1606] or folA [b0048]

7. 1-deoxy-D-xylulose 5-phosphate synthase (DXPS), EC 2.2.1.7
   Glyceraldehyde 3-phosphate + H+ + Pyruvate -> CO2 + 1-deoxy-D-xylulose 5-phosphate  (cytosol)
   Genes: dxs [b0420]

8. 1-deoxy-D-xylulose reductoisomerase (DXPRIi), EC 1.1.1.267
   1-deoxy-D-xylulose 5-phosphate + H+ + NADPH -> 2-C-methyl-D-erythritol 4-phosphate + NADP+  (cytosol)
   Genes: dxr [b0173]

9. 2-C-methyl-D-erythritol 4-phosphate cytidylyltransferase (MEPCT), EC 2.7.7.60
   2-C-methyl-D-erythritol 4-phosphate + CTP + H+ -> 4-(cytidine 5'-diphospho)-2-C-methyl-D-erythritol + Diphosphate  (cytosol)
   Genes: ispD [b2747]

10. 4-(cytidine 5'-diphospho)-2-C-methyl-D-erythritol kinase (CDPMEK), EC 2.7.1.148
   4-(cytidine 5'-diphospho)-2-C-methyl-D-erythritol + ATP -> 2-phospho-4-(cytidine 5'-diphospho)-2-C-methyl-D-erythritol + ADP + H+  (cytosol)
   Genes: ispE [b1208]

11. 2-C-methyl-D-erythritol 2,4-cyclodiphosphate synthase (MECDPS), EC 4.6.1.12
   2-phospho-4-(cytidine 5'-diphospho)-2-C-methyl-D-erythritol -> 2-C-methyl-D-erythritol 2,4-cyclodiphosphate + CMP  (cytosol)
   Genes: ispF [b2746]

12. 2C-methyl-D-erythritol 2,4 cyclodiphosphate dehydratase (MECDPDH5)
   2-C-methyl-D-erythritol 2,4-cyclodiphosphate + 2 Flavodoxin reduced + H+ -> 2 Flavodoxin semi oxidized + 1-hydroxy-2-methyl-2-(E)-butenyl 4-diphosphate + H2O  (cytosol)
   Genes: (fldB [b2895] and ispG [b2515]) or (fldA [b0684] and ispG [b2515])

13. 1-hydroxy-2-methyl-2-(E)-butenyl 4-diphosphate reductase (dmpp) (DMPPS), EC 1.17.1.2
   H+ + 1-hydroxy-2-methyl-2-(E)-butenyl 4-diphosphate + NADH -> Dimethylallyl diphosphate + H2O + NAD+  (cytosol)
   Genes: ispH [b0029]

14. Dimethylallyltranstransferase (DMATT), EC 2.5.1.1
   Dimethylallyl diphosphate + Isopentenyl diphosphate -> Geranyl diphosphate + Diphosphate  (cytosol)
   Genes: ispA [b0421]

15. Geranyltranstransferase (GRTT), EC 2.5.1.10
   Geranyl diphosphate + Isopentenyl diphosphate -> Farnesyl diphosphate + Diphosphate  (cytosol)
   Genes: ispA [b0421]

16. Heme O synthase (HEMEOS), EC 2.5.1.-
   Farnesyl diphosphate + H2O + Protoheme -> Heme O + Diphosphate  (cytosol)
   Genes: cyoE [b0428]

17. Octaprenyl pyrophosphate synthase (OCTDPS), EC 2.5.1.90
   Farnesyl diphosphate + 5 Isopentenyl diphosphate -> All-trans-Octaprenyl diphosphate + 5 Diphosphate  (cytosol)
   Genes: ispB [b3187]

18. 1,4-dihydroxy-2-naphthoate octaprenyltransferase (DHNAOT4), EC 2.5.1.74
   1,4-Dihydroxy-2-naphthoate + H+ + All-trans-Octaprenyl diphosphate -> 2-Demethylmenaquinol 8 + CO2 + Diphosphate  (cytosol)
   Genes: menA [b3930]

19. S-adenosylmethione:2-demthylmenaquinole methyltransferase (menaquinone 8) (AMMQLT8), EC 2.1.1.163
   2-Demethylmenaquinol 8 + S-Adenosyl-L-methionine -> S-Adenosyl-L-homocysteine + H+ + Menaquinol 8  (cytosol)
   Genes: ubiE [b3833]

20. Hydroxybenzoate octaprenyltransferase (HBZOPT), EC 2.5.1.39
   4-Hydroxybenzoate + All-trans-Octaprenyl diphosphate -> 3-Octaprenyl-4-hydroxybenzoate + Diphosphate  (cytosol)
   Genes: ubiA [b4040]

21. Octaprenyl-hydroxybenzoate decarboxylase (OPHBDC), EC 4.1.1.98
   3-Octaprenyl-4-hydroxybenzoate + H+ -> 2-Octaprenylphenol + CO2  (cytosol)
   Genes: ubiD [b3843] and ubiX [b2311]

22. 2-Octaprenylphenol hydroxylase (OPHHX)
   2-Octaprenylphenol + 0.5 O2 -> 2-Octaprenyl-6-hydroxyphenol  (cytosol)
   Genes: ubiB [b3835]

23. 2-octaprenyl-6-hydroxyphenol methylase (OHPHM), EC 2.1.1.222
   2-Octaprenyl-6-hydroxyphenol + S-Adenosyl-L-methionine -> 2-Octaprenyl-6-methoxyphenol + S-Adenosyl-L-homocysteine + H+  (cytosol)
   Genes: ubiG [b2232]

24. 2-octaprenyl-6-methoxyphenol hydroxylase (OMPHHX)
   2-Octaprenyl-6-methoxyphenol + 0.5 O2 -> 2-Octaprenyl-6-methoxy-1,4-benzoquinol  (cytosol)
   Genes: ubiH [b2907]

25. 2-Octaprenyl-6-methoxy-benzoquinol methylase (OMBZLM), EC 2.1.1.201
   2-Octaprenyl-6-methoxy-1,4-benzoquinol + S-Adenosyl-L-methionine -> 2-Octaprenyl-3-methyl-6-methoxy- 1,4-benzoquinol + S-Adenosyl-L-homocysteine + H+  (cytosol)
   Genes: ubiE [b3833]

26. 2-Octaprenyl-3-methyl-6-methoxy-1,4-benzoquinol hydroxylase (OMMBLHX)
   2-Octaprenyl-3-methyl-6-methoxy- 1,4-benzoquinol + 0.5 O2 -> 2-Octaprenyl-3-methyl-5-hydroxy-6-methoxy-1,4-benzoquinol  (cytosol)
   Genes: ubiF [b0662]

27. 3-Dimethylubiquinonol 3-methyltransferase (DMQMT), EC 2.1.1.64
   2-Octaprenyl-3-methyl-5-hydroxy-6-methoxy-1,4-benzoquinol + S-Adenosyl-L-methionine -> S-Adenosyl-L-homocysteine + H+ + Ubiquinol-8  (cytosol)
   Genes: ubiG [b2232]

28. 2-Octaprenyl-3-methyl-6-methoxy-1,4-benzoquinol hydroxylase (anaerobic) (OMMBLHX3)
   2-Octaprenyl-3-methyl-6-methoxy- 1,4-benzoquinol + 2 ATP + 3 H2O + NAD+ -> 2-Octaprenyl-3-methyl-5-hydroxy-6-methoxy-1,4-benzoquinol + 2 ADP + 3 H+ + NADH + 2 Phosphate  (cytosol)

29. 2-octaprenyl-6-methoxyphenol hydroxylase (anaerobic) (OMPHHX3)
   2-Octaprenyl-6-methoxyphenol + 2 ATP + 3 H2O + NAD+ -> 2-Octaprenyl-6-methoxy-1,4-benzoquinol + 2 ADP + 3 H+ + NADH + 2 Phosphate  (cytosol)

30. 2-Octaprenylphenol hydroxylase (anaerobic) (OPHHX3)
   2-Octaprenylphenol + 2 ATP + 3 H2O + NAD+ -> 2-Octaprenyl-6-hydroxyphenol + 2 ADP + 3 H+ + NADH + 2 Phosphate  (cytosol)

31. Undecaprenyl diphosphate synthase (UDCPDPS), EC 2.5.1, 2.5.1.31, 2.5.1.
   Farnesyl diphosphate + 8 Isopentenyl diphosphate -> 8 Diphosphate + Undecaprenyl diphosphate  (cytosol)
   Genes: ispU [b0174]

32. Isopentenyl-diphosphate D-isomerase (IPDDI), EC 5.3.3.2
   Isopentenyl diphosphate <-> Dimethylallyl diphosphate  (cytosol)
   Genes: idi [b2889]

33. 1-hydroxy-2-methyl-2-(E)-butenyl 4-diphosphate reductase (ipdp) (IPDPS), EC 1.17.1.2
   H+ + 1-hydroxy-2-methyl-2-(E)-butenyl 4-diphosphate + NADH -> H2O + Isopentenyl diphosphate + NAD+  (cytosol)
   Genes: ispH [b0029]

34. Pyridoxine 5'-phosphate synthase (PDX5PS)
   1-deoxy-D-xylulose 5-phosphate + NAD+ + O-Phospho-4-hydroxy-L-threonine -> CO2 + H+ + 2 H2O + NADH + Pyridoxine 5'-phosphate + Phosphate  (cytosol)
   Genes: pdxA [b0052] and pdxJ [b2564]

35. Pyridoxine 5'-phosphate oxidase (anaerboic (PDX5PO2)
   NAD+ + Pyridoxine 5'-phosphate -> H+ + NADH + Pyridoxal 5'-phosphate  (cytosol)

36. D-alanine transaminase (ALATA_D2)
   D-Alanine + Pyridoxal 5'-phosphate -> Pyridoxamine 5'-phosphate + Pyruvate  (cytosol)
   Genes: glyA [b2551] or ltaE [b0870]

37. Hypothetical enyme (HYPOE), EC 3.1.3.74
   H2O + Pyridoxamine 5'-phosphate -> Phosphate + Pyridoxamine  (cytosol)

38. Pyridoxamine kinase (PYDAMK), EC 2.7.1.35
   ATP + Pyridoxamine -> ADP + H+ + Pyridoxamine 5'-phosphate  (cytosol)
   Genes: pdxK [b2418]

39. Pyridoxamine 5'-phosphate oxidase (PYAM5PO), EC 1.4.3.5
   H2O + O2 + Pyridoxamine 5'-phosphate -> Hydrogen peroxide + Ammonium + Pyridoxal 5'-phosphate  (cytosol)
   Genes: pdxH [b1638]

40. Alanine transaminase (ALATA_L2)
   L-Alanine + Pyridoxal 5'-phosphate -> Pyridoxamine 5'-phosphate + Pyruvate  (cytosol)
   Genes: ltaE [b0870] or glyA [b2551]

41. Pyridoxal 5-phosphate phosphatase (PYDXPP), EC 3.1.3.74
   H2O + Pyridoxal 5'-phosphate -> Phosphate + Pyridoxal  (cytosol)
   Genes: cof [b0446] or yigL [b3826] or ybhA [b0766]

42. Pyridoxal kinase (PYDXK), EC 2.7.1.35
   ATP + Pyridoxal -> ADP + H+ + Pyridoxal 5'-phosphate  (cytosol)
   Genes: pdxY [b1636] or pdxK [b2418]

43. Pyridoxine 5'-phosphate oxidase (PDX5POi), EC 1.4.3.5
   O2 + Pyridoxine 5'-phosphate -> Hydrogen peroxide + Pyridoxal 5'-phosphate  (cytosol)
   Genes: pdxH [b1638]

44. Pyridoxine 5-phosphate phosphatase (PDXPP), EC 3.1.3.74
   H2O + Pyridoxine 5'-phosphate -> Phosphate + Pyridoxine  (cytosol)
   Genes: ybhA [b0766]

45. Pyridoxine kinase (PYDXNK), EC 2.7.1.35
   ATP + Pyridoxine -> ADP + H+ + Pyridoxine 5'-phosphate  (cytosol)
   Genes: pdxK [b2418]

46. Thiazole phosphate synthesis (THZPSN3)
   ATP + Dehydroglycine + 1-deoxy-D-xylulose 5-phosphate + H+ + IscS with bound sulfur + NADPH -> 4-Methyl-5-(2-phosphoethyl)-thiazole + AMP + CO2 + 2 H2O + IscS sulfur acceptor protein + NADP+ + Diphosphate  (cytosol)
   Genes: iscS [b2530] and thiF [b3992] and thiH [b3990] and thiI [b0423] and thiS [b4407]

47. Thiamine-phosphate diphosphorylase (TMPPP), EC 2.5.1.3
   2-Methyl-4-amino-5-hydroxymethylpyrimidine diphosphate + 4-Methyl-5-(2-phosphoethyl)-thiazole + H+ -> Diphosphate + Thiamin monophosphate  (cytosol)
   Genes: thiE [b3993]

48. Thiamine-phosphate kinase (TMPK), EC 2.7.4.16
   ATP + Thiamin monophosphate -> ADP + Thiamine diphosphate  (cytosol)
   Genes: thiL [b0417]

49. Thiamin pyrophosphatase (TDP), EC 3.6.1, 3.6.1.-, 3.6.1.15
   H2O + Thiamine diphosphate -> H+ + Phosphate + Thiamin monophosphate  (cytosol)
   Genes: nudJ [b1134]

50. ThDP adenylyl transferase (ThDPAT), EC 2.7.7
   ADP + H+ + Thiamine diphosphate -> Adenosine thiamine triphosphate + Phosphate  (cytosol)

51. ISC Cysteine desulfuration (ICYSDS)
   L-Cysteine + IscS sulfur acceptor protein -> L-Alanine + IscS with bound sulfur  (cytosol)
   Genes: iscS [b2530]

52. 8-amino-7-oxononanoate synthase (AOXSr2), EC 2.3.1.47
   L-Alanine + Pimeloyl-[acyl-carrier protein] -> 8-Amino-7-oxononanoate + Acyl carrier protein + CO2  (cytosol)
   Genes: bioF [b0776]

53. Adenosylmethionine-8-amino-7-oxononanoate transaminase (AMAOTr), EC 2.6.1.62
   8-Amino-7-oxononanoate + S-Adenosyl-L-methionine <-> S-Adenosyl-4-methylthio-2-oxobutanoate + 7,8-Diaminononanoate  (cytosol)
   Genes: bioA [b0774]

54. Dethiobiotin synthase (DBTS), EC 6.3.3.3
   ATP + CO2 + 7,8-Diaminononanoate -> ADP + Dethiobiotin + 3 H+ + Phosphate  (cytosol)
   Genes: bioD [b0778]

55. Biotin synthase (BTS5)
   [2Fe-2S] iron-sulfur cluster + S-Adenosyl-L-methionine + Dethiobiotin -> [2Fe-1S] desulfurated iron-sulfur cluster + Biotin + 5'-Deoxyadenosine + H+ + L-Methionine  (cytosol)
   Genes: bioB [b0775]

56. ISC [2Fe-2S] regeneration (I2FE2SR)
   [2Fe-1S] desulfurated iron-sulfur cluster + IscS with bound sulfur + IscU scaffold protein -> 4 H+ + IscS sulfur acceptor protein + IscU with bound [2Fe-2S] cluster  (cytosol)
   Genes: iscS [b2530] and iscU [b2529]

57. ISC [2Fe-2S] Synthesis II (I2FE2SS2)
   FADH2 + 2 Fe2+ + 2 IscS with bound sulfur + IscU with bound [2Fe-2S] cluster -> FAD + 6 H+ + 2 IscS sulfur acceptor protein + IscU with two bound [2Fe-2S] clusters  (cytosol)
   Genes: cyaY [b3807] and iscS [b2530] and iscU [b2529]

58. ISC [4Fe-4S] Reduction (I4FE4SR)
   FADH2 + 2 H+ + IscU with two bound [2Fe-2S] clusters -> FAD + IscU with bound [4Fe-4S] cluster  (cytosol)
   Genes: iscU [b2529]

59. ISC [4Fe-4S] Transfer (I4FE4ST)
   4 H+ + IscU with bound [4Fe-4S] cluster -> [4Fe-4S] iron-sulfur cluster + IscU scaffold protein  (cytosol)
   Genes: iscA [b2528] and iscU [b2529]

60. Iron-sulfur cluster damage (peroxide, spontaneous) (FESD1s)
   2 [4Fe-4S] iron-sulfur cluster + 2 H+ + Hydrogen peroxide -> 2 [3Fe-4S] damaged iron-sulfur cluster + 2 Fe3+ + 2 H2O  (cytosol)
   Genes: none (spontaneous)

61. Iron-sulfur cluster repair (FESR)
   [3Fe-4S] damaged iron-sulfur cluster + Fe2+ -> [4Fe-4S] iron-sulfur cluster  (cytosol)
   Genes: ytfE [b4209]

62. Iron-sulfur cluster damage (nitrous oxide, spontaneous) (FESD2s)
   2 [4Fe-4S] iron-sulfur cluster + 2 H+ + 2 Nitric oxide -> 2 [3Fe-4S] damaged iron-sulfur cluster + 2 Fe3+ + H2O + Nitrous oxide  (cytosol)
   Genes: none (spontaneous)

63. Fe(III) reduction (FE3Ri)
   FADH2 + 2 Fe3+ -> FAD + 2 Fe2+ + 2 H+  (cytosol)
   Genes: fre [b3844]

64. Ferrochelatase (FCLT), EC 4.99.1.1
   Fe2+ + Protoporphyrin -> 2 H+ + Protoheme  (cytosol)
   Genes: hemH [b0475]

65. ISC [2Fe-2S] Synthesis (I2FE2SS)
   FADH2 + 2 Fe2+ + 2 IscS with bound sulfur + IscU scaffold protein -> FAD + 6 H+ + 2 IscS sulfur acceptor protein + IscU with bound [2Fe-2S] cluster  (cytosol)
   Genes: cyaY [b3807] and iscS [b2530] and iscU [b2529]

66. ISC [2Fe-2S] Transfer (I2FE2ST)
   4 H+ + IscU with bound [2Fe-2S] cluster -> [2Fe-2S] iron-sulfur cluster + IscU scaffold protein  (cytosol)
   Genes: iscA [b2528] and iscU [b2529]

67. SUF [2Fe-2S] Synthesis (S2FE2SS)
   ATP + FADH2 + 2 Fe2+ + H2O + SufBCD scaffold complex + 2 SufSE with bound sulfur -> ADP + FAD + 7 H+ + Phosphate + SufBCD with bound [2Fe-2S] cluster + 2 SufSE sulfur acceptor complex  (cytosol)
   Genes: cyaY [b3807] and sufB [b1683] and sufC [b1682] and sufD [b1681] and sufE [b1679] and sufS [b1680]

68. SUF [2Fe-2S] Synthesis II (S2FE2SS2)
   ATP + FADH2 + 2 Fe2+ + H2O + SufBCD with bound [2Fe-2S] cluster + 2 SufSE with bound sulfur -> ADP + FAD + 7 H+ + Phosphate + SufBCD with two bound [2Fe-2S] clusters + 2 SufSE sulfur acceptor complex  (cytosol)
   Genes: cyaY [b3807] and sufB [b1683] and sufC [b1682] and sufD [b1681] and sufE [b1679] and sufS [b1680]

69. SUF [4Fe-4S] Reduction (S4FE4SR)
   FADH2 + 2 H+ + SufBCD with two bound [2Fe-2S] clusters -> FAD + SufBCD with bound [4Fe-4S] cluster  (cytosol)
   Genes: sufB [b1683] and sufC [b1682] and sufD [b1681]

70. SUF [4Fe-4S] Transfer (S4FE4ST)
   4 H+ + SufBCD with bound [4Fe-4S] cluster -> [4Fe-4S] iron-sulfur cluster + SufBCD scaffold complex  (cytosol)
   Genes: sufA [b1684] and sufB [b1683] and sufC [b1682] and sufD [b1681]

71. Lipoate synthase (LIPOS)
   [4Fe-4S] iron-sulfur cluster + 2 S-Adenosyl-L-methionine + H+ + NAD+ + Octanoate (protein bound) -> [2Fe-2S] iron-sulfur cluster + 2 5'-Deoxyadenosine + 2 Fe2+ + Lipoate (protein bound) + 2 L-Methionine + NADH  (cytosol)
   Genes: lipA [b0628]

72. 5'-deoxyadenosine nuclosidase (5DOAN)
   5'-Deoxyadenosine + H2O -> 5'-deoxyribose + Adenine  (cytosol)
   Genes: mtn [b0159]

73. Sirohydrochlorin ferrochelatase (SHCHF), EC 4.99.1.4
   Fe2+ + Sirohydrochlorin -> 3 H+ + Siroheme  (cytosol)
   Genes: cysG [b3368]

74. SUF [2Fe-2S] regeneration (S2FE2SR)
   [2Fe-1S] desulfurated iron-sulfur cluster + ATP + H2O + SufBCD scaffold complex + SufSE with bound sulfur -> ADP + 5 H+ + Phosphate + SufBCD with bound [2Fe-2S] cluster + SufSE sulfur acceptor complex  (cytosol)
   Genes: sufB [b1683] and sufC [b1682] and sufD [b1681] and sufE [b1679] and sufS [b1680]

75. SUF [2Fe-2S] Transfer (S2FE2ST)
   4 H+ + SufBCD with bound [2Fe-2S] cluster -> [2Fe-2S] iron-sulfur cluster + SufBCD scaffold complex  (cytosol)
   Genes: sufA [b1684] and sufB [b1683] and sufC [b1682] and sufD [b1681]

76. SUF Cysteine desulfuration (SCYSDS)
   L-Cysteine + SufSE sulfur acceptor complex -> L-Alanine + SufSE with bound sulfur  (cytosol)
   Genes: sufE [b1679] and sufS [b1680]

77. MoaD sulfuration (nadh, assumed) (MOADSUx)
   IscS with bound sulfur + MoaD Protein with bound AMP + NADH -> AMP + IscS sulfur acceptor protein + MoaD Protein with thiocarboxylate + NAD+  (cytosol)
   Genes: iscS [b2530] and moaD [b0784]

78. Molybdopterin synthase (MPTS)
   Cyclic pyranopterin monophosphate + Cu2+ + 2 MoaD Protein with thiocarboxylate -> 5 H+ + 2 MoaD Protein with carboxylate + Molybdopterin  (cytosol)
   Genes: moaD [b0784] and moaE [b0785]

79. Molybdopterin synthase sulfurylase (MPTSS)
   ATP + H+ + MoaD Protein with carboxylate -> MoaD Protein with bound AMP + Diphosphate  (cytosol)
   Genes: moeB [b0826]

80. Molybdopterin adenylyltransferase (MPTAT), EC 2.7.7.75
   ATP + H+ + Molybdopterin -> Adenylated molybdopterin + Diphosphate  (cytosol)
   Genes: mog [b0009]

81. Bis-molybdenum cofactor synthase (BMOCOS)
   Molybdenum cofactor + Adenylated molybdopterin -> AMP + Bis-molybdenum cofactor + Cu2+  (cytosol)
   Genes: moeA [b0827]

82. Bis-molybdopterin guanine dinucleotide synthase (single GDP) (BMOGDS1)
   Bis-molybdenum cofactor + GTP + H+ -> Bis-molybdopterin mono-guanine dinucleotide + Diphosphate  (cytosol)
   Genes: mobA [b3857] or (mobA [b3857] and mobB [b3856])

83. Bis-molybdopterin guanine dinucleotide synthase (BMOGDS2)
   Bis-molybdopterin mono-guanine dinucleotide + GTP + H+ -> Bis-molybdopterin guanine dinucleotide + Diphosphate  (cytosol)
   Genes: mobA [b3857] or (mobA [b3857] and mobB [b3856])

84. Tungsten bispterin cofactor synthase (BWCOS)
   Adenylated molybdopterin + Tungsten binding cofactor -> AMP + Tungsten bispterin cofactor + Cu2+  (cytosol)
   Genes: moeA [b0827]

85. Tungsten bispterin guanine dinucleotide synthase (single GDP) (BWCOGDS1)
   Tungsten bispterin cofactor + GTP + H+ -> Tungsten bispterin cofactor mono-guanine dinucleotide + Diphosphate  (cytosol)
   Genes: mobA [b3857] or (mobA [b3857] and mobB [b3856])

86. Tungsten bispterin guanine dinucleotide synthase (BWCOGDS2)
   Tungsten bispterin cofactor mono-guanine dinucleotide + GTP + H+ -> Tungsten bispterin cofactor guanine dinucleotide + Diphosphate  (cytosol)
   Genes: mobA [b3857] or (mobA [b3857] and mobB [b3856])

87. Molybdenum cofactor synthase (MOCOS)
   2 H+ + Molybdate + Adenylated molybdopterin -> AMP + Cu2+ + H2O + Molybdenum cofactor  (cytosol)
   Genes: moeA [b0827]

88. Molybdopterin cytidine dinucleotide synthase (MOCDS)
   CTP + H+ + Molybdenum cofactor -> Molybdopterin cytosine dinucleotide + Diphosphate  (cytosol)
   Genes: mocA [b2877]

89. Molybdopterin guanine dinucleotide synthase (MOGDS)
   GTP + H+ + Molybdenum cofactor -> Molybdopterin guanine dinucleotide + Diphosphate  (cytosol)
   Genes: mobA [b3857] or (mobA [b3857] and mobB [b3856])

90. Tungsten pterin cofactor synthase (WCOS)
   2 H+ + Adenylated molybdopterin + Tungstate -> AMP + Cu2+ + H2O + Tungsten binding cofactor  (cytosol)
   Genes: moeA [b0827]

91. Gamma-glutamylcysteine synthetase (GLUCYS), EC 6.3.2.2
   ATP + L-Cysteine + L-Glutamate -> ADP + Gamma-L-Glutamyl-L-cysteine + H+ + Phosphate  (cytosol)
   Genes: gshA [b2688]

92. Glutathione synthetase (GTHS), EC 6.3.2.3
   ATP + Gamma-L-Glutamyl-L-cysteine + Glycine -> ADP + Reduced glutathione + H+ + Phosphate  (cytosol)
   Genes: gshB [b2947]

93. Formaldehyde glutathione ligase (spontaneous) (FALGTHLs), EC 4.4.1.22
   Formaldehyde + Reduced glutathione <-> Hydroxymethylglutathione  (cytosol)
   Genes: none (spontaneous)

94. Formaldehyde dehydrogenase (FALDH2), EC 1.1.1, 1.1.1.284
   Hydroxymethylglutathione + NAD+ <-> S-Formylglutathione + H+ + NADH  (cytosol)
   Genes: frmA [b0356]

95. S-Formylglutathione hydralase (SFGTHi), EC 3.1.2.12
   S-Formylglutathione + H2O -> Formate + Reduced glutathione + H+  (cytosol)
   Genes: yeiG [b2154] or frmB [b0355]

96. Glutathione oxidoreductase (GTHOr), EC 1.8.1.7
   Oxidized glutathione + H+ + NADPH <-> 2 Reduced glutathione + NADP+  (cytosol)
   Genes: gor [b3500]

97. Glutamyl-tRNA synthetase (GLUTRS), EC 6.1.1, 6.1.1.17, 6.1.1.24
   ATP + L-Glutamate + TRNA (Glu) -> AMP + L-Glutamyl-tRNA(Glu) + Diphosphate  (cytosol)
   Genes: gltX [b2400]

98. Glutamyl-tRNA reductase (GLUTRR), EC 1.2.1.70
   L-Glutamyl-tRNA(Glu) + H+ + NADPH -> L-Glutamate 1-semialdehyde + NADP+ + TRNA (Glu)  (cytosol)
   Genes: hemA [b1210]

99. Glutamate-1-semialdehyde aminotransferase (G1SAT), EC 5.4.3.8
   L-Glutamate 1-semialdehyde <-> 5-Amino-4-oxopentanoate  (cytosol)
   Genes: hemL [b0154]

100. Porphobilinogen synthase (PPBNGS), EC 4.2.1.24
   2 5-Amino-4-oxopentanoate -> H+ + 2 H2O + Porphobilinogen  (cytosol)
   Genes: hemB [b0369]

101. Hydroxymethylbilane synthase (HMBS), EC 2.5.1.61, 4.3.1.8
   H2O + 4 Porphobilinogen -> Hydroxymethylbilane + 4 Ammonium  (cytosol)
   Genes: hemC [b3805]

102. Uroporphyrinogen-III synthase (UPP3S), EC 4.2.1.75
   Hydroxymethylbilane -> H2O + Uroporphyrinogen III  (cytosol)
   Genes: hemD [b3804]

103. Uroporphyrinogen methyltransferase (UPP3MT), EC 2.1.1.107
   2 S-Adenosyl-L-methionine + Uroporphyrinogen III -> 2 S-Adenosyl-L-homocysteine + Dihydrosirohydrochlorin + H+  (cytosol)
   Genes: hemX [b3803] or cysG [b3368]

104. Sirohydrochlorin dehydrogenase (NAD) (SHCHD2), EC 1.3.1.76
   Dihydrosirohydrochlorin + NAD+ -> H+ + NADH + Sirohydrochlorin  (cytosol)
   Genes: cysG [b3368]